Propanoate metabolism in Escherichia coli O111 H11 str CVM9534
Subsystem of AGORA2 Escherichia coli O111 H11 str CVM9534, a genome-scale metabolic model of Escherichia coli O111 H11 str CVM9534, version 2.01. It holds 11 reactions and 13 genes.

1. Acetoacetyl Coenzyme A:Acetate Coa-Transferase (AACOAT), EC 6.2.1.16
   Acetoacetate + ATP + CoA → Acetoacetyl-CoA + AMP + Diphosphate  (cytosol)
   Genes: unknown gene and BE43_RS22875
   Rhea 16120; KEGG R01357; MetaNetX MNXR95136

2. Methylmalonyl-CoA mutase (MMM2r), EC 5.4.99.2
   Succinyl-CoA ⇌ (R)-methylmalonyl-CoA(5-)  (cytosol)
   Genes: BE43_RS04945
   MetaNetX MNXR3604

3. 2-Oxobutanoate formate lyase (OBTFL), EC 2.3.1.54
   2-Oxobutanoate + CoA → Formate + Propanoyl-CoA  (cytosol)
   Genes: (BE43_RS20810 or BE43_RS01125 or BE43_RS01395) or BE43_RS20810
   MetaNetX MNXR3938

4. 2-Methylcitrate Synthase (MCITS), EC 2.3.3.5
   H2O + Oxaloacetate + Propanoyl-CoA → 2-methylcitrate(3-) + CoA + H+  (cytosol)
   Genes: BE43_RS03200
   Rhea 23783; KEGG R00931; MetaNetX MNXR101417

5. 2-methylcitrate dehydratase (MCITD), EC 4.2.1.79
   2-methylcitrate(3-) → (Z)-but-2-ene-1,2,3-tricarboxylate + H2O  (cytosol)
   Genes: BE43_RS03195
   MetaNetX MNXR33677

6. 2-methylisocitrate dehydratase (MICITD), EC 4.2.1.99
   (Z)-but-2-ene-1,2,3-tricarboxylate + H2O → (2S,3R)-3-hydroxybutane-1,2,3-tricarboxylate  (cytosol)

7. methylisocitrate lyase (MCITL2), EC 4.1.3.30
   (2S,3R)-3-hydroxybutane-1,2,3-tricarboxylate ⇌ Pyruvate + Succinate  (cytosol)
   Genes: BE43_RS03205
   MetaNetX MNXR3442

8. Phosphate acetyltransferase (PTA2), EC 2.3.1.8
   phosphate + Propanoyl-CoA → CoA + Propanoyl phosphate  (cytosol)
   Genes: BE43_RS14325
   MetaNetX MNXR4501

9. Propionate kinase (PPAKr), EC 2.7.2.1
   ADP + Propanoyl phosphate ⇌ ATP + Propionate  (cytosol)
   Genes: (BE43_RS20815 or BE43_RS14320) or BE43_RS20815
   MetaNetX MNXR4375

10. Acetate Coenzyme A Ligase (ADP-Forming) (ACCOAL), EC 6.2.1.13
   ATP + CoA + Propionate → ADP + phosphate + Propanoyl-CoA  (cytosol)
   Genes: BE43_RS05880 and BE43_RS03190
   MetaNetX MNXR95221

11. Acetyl Coenzyme A Synthase (Propionate) (ACS2), EC 6.2.1.17
   ATP + CoA + Propionate → AMP + Propanoyl-CoA + Diphosphate  (cytosol)
   Genes: BE43_RS03190
   MetaNetX MNXR95222

Genes: BE43_RS22875, BE43_RS05880, BE43_RS03190, BE43_RS03195, BE43_RS03205, BE43_RS03200, BE43_RS04945, BE43_RS20810, BE43_RS01125, BE43_RS01395, BE43_RS20815, BE43_RS14320, BE43_RS14325